Reactions with no subsystem in Eggerthella lenta
Subsystem of Eggerthella_lenta_DSM15644 (turnbaughlab/2022_Elenta_metabolicReconstructions), a genome-scale metabolic model of Eggerthella lenta. It holds 36 reactions and 114 genes.

- ADP [cytosol] + 4 proton [extracellular space] + hydrogenphosphate [cytosol] -> ATP [cytosol] + Water [cytosol] + 3 proton [cytosol]. ATP synthase (four protons for one ATP), encoded by unknown gene and (Eggerthella_lenta_DSM15644.CDS.3313 or Eggerthella_lenta_DSM15644.CDS.3313_CDS) and (Eggerthella_lenta_DSM15644.CDS.3312_CDS or Eggerthella_lenta_DSM15644.CDS.3312) and unknown gene and (Eggerthella_lenta_DSM15644.CDS.3311_CDS or Eggerthella_lenta_DSM15644.CDS.3311) and unknown genes and (Eggerthella_lenta_DSM15644.CDS.3315_CDS or Eggerthella_lenta_DSM15644.CDS.3315) and (Eggerthella_lenta_DSM15644.CDS.3314_CDS or Eggerthella_lenta_DSM15644.CDS.3314).
- 2 proton [cytosol] + 0.5 O2 [cytosol] + Ubiquinol-8 [cytosol] -> Water [cytosol] + 2 proton [extracellular space] + Ubiquinone-8 [cytosol]. cytochrome oxidase bd (ubiquinol-8: 2 protons), encoded by ((Eggerthella_lenta_DSM15644.CDS.1637 or Eggerthella_lenta_DSM15644.CDS.1637_CDS) and (Eggerthella_lenta_DSM15644.CDS.1636 or Eggerthella_lenta_DSM15644.CDS.1636_CDS)) or unknown genes and (Eggerthella_lenta_DSM15644.CDS.1994 or Eggerthella_lenta_DSM15644.CDS.1360 or Eggerthella_lenta_DSM15644.CDS.1720_CDS or Eggerthella_lenta_DSM15644.CDS.1366 or Eggerthella_lenta_DSM15644.CDS.305 or Eggerthella_lenta_DSM15644.CDS.1360_CDS or Eggerthella_lenta_DSM15644.CDS.1720 or Eggerthella_lenta_DSM15644.CDS.305_CDS or Eggerthella_lenta_DSM15644.CDS.1994_CDS or Eggerthella_lenta_DSM15644.CDS.1366_CDS) and unknown gene and (Eggerthella_lenta_DSM15644.CDS.1365_CDS or Eggerthella_lenta_DSM15644.CDS.1988 or Eggerthella_lenta_DSM15644.CDS.1988_CDS or Eggerthella_lenta_DSM15644.CDS.1995 or Eggerthella_lenta_DSM15644.CDS.1365 or Eggerthella_lenta_DSM15644.CDS.1995_CDS or Eggerthella_lenta_DSM15644.CDS.304 or Eggerthella_lenta_DSM15644.CDS.304_CDS) and unknown gene).
- 2 proton [cytosol] + Menaquinol 8 [cytosol] + 0.5 O2 [cytosol] -> Water [cytosol] + 2 proton [extracellular space] + Menaquinone 8 [cytosol]. cytochrome oxidase bd (menaquinol-8: 2 protons), encoded by (Eggerthella_lenta_DSM15644.CDS.1636_CDS or Eggerthella_lenta_DSM15644.CDS.1636) or (Eggerthella_lenta_DSM15644.CDS.1637_CDS or Eggerthella_lenta_DSM15644.CDS.1637).
- 0.0030965 10-Formyltetrahydrofolate + 0.0030965 2-Demethylmenaquinone 8 + 0.0030965 5-Methyltetrahydrofolate + 0.0030965 acyl carrier protein + 0.025011 Peptidoglycan polymer (n subunits) + 0.0030965 Adenosylcobalamin + 0.42793 L-alanine + 0.0030965 S-Adenosyl-L-methionine + 0.2467 L-arginine + 0.20083 L-asparagine + 0.20083 L-aspartate + 40.1102 ATP + 0.0030965 calcium(2+) + 0.0030965 Chloride + 0.010648 cardiolipin (tetraoctadecanoyl, n-C18:0) + 0.010648 cardiolipin (14-methyl-hexadecanoyl, anteiso-C17) + 0.010648 cardiolipin (15-methyl-hexadecanoyl, iso-C17) + 0.0030965 Coenzyme A + 0.0030965 Co2+ + 0.084104 CTP + 0.001 Cu2+ + 0.076147 L-cysteine + 0.011478 dATP + 0.020559 dCTP + 0.020559 dGTP + DNA replication + 0.011478 dTTP + 0.001 Flavin adenine dinucleotide oxidized + 0.0030965 Fe2+ + 0.0030965 Fe3+ + 1e-05 Folate + 0.21909 L-glutamine + 0.21909 L-glutamate + 0.50987 Glycine + 0.001806 glycerol teichoic acid (n=45), linked, unsubstituted + 0.001806 glycerol teichoic acid (n=45), linked, D-ala substituted + 0.001806 glycerol teichoic acid (n=45), linked, glucose substituted + 0.0030965 Reduced glutathione + 0.13541 GTP + 35.5403 Water + 0.079264 L-histidine + 0.2418 L-isoleucine + 0.0030965 potassium + 0.37539 L-leucine + 0.28544 L-lysine + 0.1278 L-methionine + 0.0030965 magnesium + 0.0030965 Mn2+ + 0.0030965 Menaquinone 8 + 0.0030965 Nicotinamide adenine dinucleotide + 0.0030965 Nicotinamide adenine dinucleotide phosphate + 0.010648 phosphatidylethanolamine (dioctadecanoyl, n-C18:0) + 0.010648 Phosphatidylethanolamine (14-methyl-hexadecanoyl, anteiso-C17) + 0.010648 Phosphatidylethanolamine (15-methyl-hexadecanoyl, iso-C17) + 0.010648 Phosphatidylglycerol (dioctadecanoyl, n-C18:0) + 0.010648 Phosphatidylglycerol (14-methyl-hexadecanoyl, anteiso-C17) + 0.010648 Phosphatidylglycerol (15-methyl-hexadecanoyl, iso-C17) + 0.15452 L-phenylalanine + 0.0030965 Protoheme + 0.18435 L-proline + Protein biosynthesis + 0.0030965 Putrescine + 0.0030965 Pyridoxal 5-phosphate + 0.0030965 Ubiquinone-8 + 5e-05 Riboflavin + RNA transcription + 0.17946 L-serine + 0.0030965 Siroheme + 0.0030965 sulfate + 0.001885 minor teichoic acid (acetylgalactosamine glucose phosphate, n=30) + 0.001806 teichuronic acid (GlcA + GalNac, 45 repeating unit) + 0.001 5,6,7,8-Tetrahydrofolate + 0.0030965 Thiamine diphosphate + 0.21107 L-threonine + 0.047202 L-tryptophan + 0.12068 L-tyrosine + 0.025011 Undecaprenyl diphosphate + 0.001806 UDP-D-glucuronate + 0.090832 UTP + 0.35223 L-valine -> 0.025011 Peptidoglycan polymer (n-1 subunits) + 40 ADP + 0.0030965 apoprotein + Produced biomass + 0.0030965 Cobinamide + 0.0030965 5,6-Dimethylbenzimidazole + 40 proton + 39.9969 hydrogenphosphate + 0.48459 Diphosphate in the cytosol. bio1, no gene assigned.
- Dimethyl sulfoxide + Menaquinol 8 -> Dimethyl sulfide + Water + Menaquinone 8 in the cytosol. Dimethyl sulfoxide reductase (Menaquinol 8), encoded by (Eggerthella_lenta_DSM15644.CDS.2896 or Eggerthella_lenta_DSM15644.CDS.3015 or Eggerthella_lenta_DSM15644.CDS.1129_CDS or Eggerthella_lenta_DSM15644.CDS.2326_CDS or Eggerthella_lenta_DSM15644.CDS.1619 or Eggerthella_lenta_DSM15644.CDS.1227_CDS or Eggerthella_lenta_DSM15644.CDS.3292 or Eggerthella_lenta_DSM15644.CDS.1613 or Eggerthella_lenta_DSM15644.CDS.1613_CDS or Eggerthella_lenta_DSM15644.CDS.2882_CDS or Eggerthella_lenta_DSM15644.CDS.2894 or Eggerthella_lenta_DSM15644.CDS.34_CDS or Eggerthella_lenta_DSM15644.CDS.2894_CDS or Eggerthella_lenta_DSM15644.CDS.1252_CDS or Eggerthella_lenta_DSM15644.CDS.949 or Eggerthella_lenta_DSM15644.CDS.1129 or Eggerthella_lenta_DSM15644.CDS.2326 or Eggerthella_lenta_DSM15644.CDS.34 or Eggerthella_lenta_DSM15644.CDS.3015_CDS or Eggerthella_lenta_DSM15644.CDS.3292_CDS or Eggerthella_lenta_DSM15644.CDS.1227 or Eggerthella_lenta_DSM15644.CDS.1619_CDS or Eggerthella_lenta_DSM15644.CDS.1252 or Eggerthella_lenta_DSM15644.CDS.949_CDS or Eggerthella_lenta_DSM15644.CDS.1155 or Eggerthella_lenta_DSM15644.CDS.2882 or Eggerthella_lenta_DSM15644.CDS.2896_CDS or Eggerthella_lenta_DSM15644.CDS.1155_CDS) and (Eggerthella_lenta_DSM15644.CDS.1154 or Eggerthella_lenta_DSM15644.CDS.3027 or Eggerthella_lenta_DSM15644.CDS.3293 or Eggerthella_lenta_DSM15644.CDS.32 or Eggerthella_lenta_DSM15644.CDS.2892_CDS or Eggerthella_lenta_DSM15644.CDS.1154_CDS or Eggerthella_lenta_DSM15644.CDS.1153_CDS or Eggerthella_lenta_DSM15644.CDS.32_CDS or Eggerthella_lenta_DSM15644.CDS.2891_CDS or Eggerthella_lenta_DSM15644.CDS.1249 or Eggerthella_lenta_DSM15644.CDS.597 or Eggerthella_lenta_DSM15644.CDS.1250 or Eggerthella_lenta_DSM15644.CDS.3027_CDS or Eggerthella_lenta_DSM15644.CDS.1153 or Eggerthella_lenta_DSM15644.CDS.1249_CDS or Eggerthella_lenta_DSM15644.CDS.597_CDS or Eggerthella_lenta_DSM15644.CDS.2891 or Eggerthella_lenta_DSM15644.CDS.2820 or Eggerthella_lenta_DSM15644.CDS.2820_CDS or Eggerthella_lenta_DSM15644.CDS.2659_CDS or Eggerthella_lenta_DSM15644.CDS.1250_CDS or Eggerthella_lenta_DSM15644.CDS.2892 or Eggerthella_lenta_DSM15644.CDS.1536 or Eggerthella_lenta_DSM15644.CDS.1536_CDS or Eggerthella_lenta_DSM15644.CDS.3293_CDS or Eggerthella_lenta_DSM15644.CDS.2659) and (Eggerthella_lenta_DSM15644.CDS.3026 or Eggerthella_lenta_DSM15644.CDS.1152 or Eggerthella_lenta_DSM15644.CDS.598 or Eggerthella_lenta_DSM15644.CDS.3294_CDS or Eggerthella_lenta_DSM15644.CDS.2890 or Eggerthella_lenta_DSM15644.CDS.3026_CDS or Eggerthella_lenta_DSM15644.CDS.3294 or Eggerthella_lenta_DSM15644.CDS.1248 or Eggerthella_lenta_DSM15644.CDS.31_CDS or Eggerthella_lenta_DSM15644.CDS.2819 or Eggerthella_lenta_DSM15644.CDS.31 or Eggerthella_lenta_DSM15644.CDS.598_CDS or Eggerthella_lenta_DSM15644.CDS.2890_CDS or Eggerthella_lenta_DSM15644.CDS.2819_CDS or Eggerthella_lenta_DSM15644.CDS.1152_CDS or Eggerthella_lenta_DSM15644.CDS.1248_CDS).
- 2-Demethylmenaquinol 8 + Dimethyl sulfoxide -> 2-Demethylmenaquinone 8 + Dimethyl sulfide + Water in the cytosol. Dimethyl sulfoxide reductase (Demethylmenaquinol 8), encoded by (Eggerthella_lenta_DSM15644.CDS.1129_CDS or Eggerthella_lenta_DSM15644.CDS.1619 or Eggerthella_lenta_DSM15644.CDS.1227_CDS or Eggerthella_lenta_DSM15644.CDS.2326_CDS or Eggerthella_lenta_DSM15644.CDS.2896 or Eggerthella_lenta_DSM15644.CDS.3015 or Eggerthella_lenta_DSM15644.CDS.1252_CDS or Eggerthella_lenta_DSM15644.CDS.2894_CDS or Eggerthella_lenta_DSM15644.CDS.34_CDS or Eggerthella_lenta_DSM15644.CDS.949 or Eggerthella_lenta_DSM15644.CDS.3292 or Eggerthella_lenta_DSM15644.CDS.1613 or Eggerthella_lenta_DSM15644.CDS.2882_CDS or Eggerthella_lenta_DSM15644.CDS.2894 or Eggerthella_lenta_DSM15644.CDS.1613_CDS or Eggerthella_lenta_DSM15644.CDS.34 or Eggerthella_lenta_DSM15644.CDS.2326 or Eggerthella_lenta_DSM15644.CDS.1129 or Eggerthella_lenta_DSM15644.CDS.2882 or Eggerthella_lenta_DSM15644.CDS.1155_CDS or Eggerthella_lenta_DSM15644.CDS.2896_CDS or Eggerthella_lenta_DSM15644.CDS.1252 or Eggerthella_lenta_DSM15644.CDS.1619_CDS or Eggerthella_lenta_DSM15644.CDS.3015_CDS or Eggerthella_lenta_DSM15644.CDS.3292_CDS or Eggerthella_lenta_DSM15644.CDS.1227 or Eggerthella_lenta_DSM15644.CDS.949_CDS or Eggerthella_lenta_DSM15644.CDS.1155) and (Eggerthella_lenta_DSM15644.CDS.2820_CDS or Eggerthella_lenta_DSM15644.CDS.2820 or Eggerthella_lenta_DSM15644.CDS.2891 or Eggerthella_lenta_DSM15644.CDS.1249_CDS or Eggerthella_lenta_DSM15644.CDS.597_CDS or Eggerthella_lenta_DSM15644.CDS.3293_CDS or Eggerthella_lenta_DSM15644.CDS.2659 or Eggerthella_lenta_DSM15644.CDS.1536_CDS or Eggerthella_lenta_DSM15644.CDS.1536 or Eggerthella_lenta_DSM15644.CDS.2892 or Eggerthella_lenta_DSM15644.CDS.1250_CDS or Eggerthella_lenta_DSM15644.CDS.2659_CDS or Eggerthella_lenta_DSM15644.CDS.1153_CDS or Eggerthella_lenta_DSM15644.CDS.1154_CDS or Eggerthella_lenta_DSM15644.CDS.2892_CDS or Eggerthella_lenta_DSM15644.CDS.32 or Eggerthella_lenta_DSM15644.CDS.3293 or Eggerthella_lenta_DSM15644.CDS.3027 or Eggerthella_lenta_DSM15644.CDS.1154 or Eggerthella_lenta_DSM15644.CDS.1153 or Eggerthella_lenta_DSM15644.CDS.3027_CDS or Eggerthella_lenta_DSM15644.CDS.1250 or Eggerthella_lenta_DSM15644.CDS.597 or Eggerthella_lenta_DSM15644.CDS.1249 or Eggerthella_lenta_DSM15644.CDS.2891_CDS or Eggerthella_lenta_DSM15644.CDS.32_CDS) and (Eggerthella_lenta_DSM15644.CDS.3026 or Eggerthella_lenta_DSM15644.CDS.1152 or Eggerthella_lenta_DSM15644.CDS.2890 or Eggerthella_lenta_DSM15644.CDS.598 or Eggerthella_lenta_DSM15644.CDS.3294_CDS or Eggerthella_lenta_DSM15644.CDS.3294 or Eggerthella_lenta_DSM15644.CDS.1248 or Eggerthella_lenta_DSM15644.CDS.31_CDS or Eggerthella_lenta_DSM15644.CDS.3026_CDS or Eggerthella_lenta_DSM15644.CDS.31 or Eggerthella_lenta_DSM15644.CDS.2819 or Eggerthella_lenta_DSM15644.CDS.598_CDS or Eggerthella_lenta_DSM15644.CDS.1152_CDS or Eggerthella_lenta_DSM15644.CDS.2890_CDS or Eggerthella_lenta_DSM15644.CDS.2819_CDS or Eggerthella_lenta_DSM15644.CDS.1248_CDS).
- Formate [cytosol] + 3 proton [cytosol] + Ubiquinone-8 [cytosol] -> carbon dioxide [cytosol] + 2 proton [extracellular space] + Ubiquinol-8 [cytosol]. formate dehydrogenase (quinone-8: 2 protons) (EC 1.2.2.1), encoded by (Eggerthella_lenta_DSM15644.CDS.1535 or Eggerthella_lenta_DSM15644.CDS.1534_CDS or Eggerthella_lenta_DSM15644.CDS.1534 or Eggerthella_lenta_DSM15644.CDS.1535_CDS) and (Eggerthella_lenta_DSM15644.CDS.2272_CDS or Eggerthella_lenta_DSM15644.CDS.2272) and unknown genes and (Eggerthella_lenta_DSM15644.CDS.2366_CDS or Eggerthella_lenta_DSM15644.CDS.2366).
- Hydrogen [cytosol] + 2 proton [cytosol] + Ubiquinone-8 [cytosol] -> 2 proton [extracellular space] + Ubiquinol-8 [cytosol]. hydrogenase (ubiquinone-8: 2 protons), encoded by unknown genes and (Eggerthella_lenta_DSM15644.CDS.1636_CDS or Eggerthella_lenta_DSM15644.CDS.1636).
- 6 Ferricytochrome c + 2 Water + Ammonium <-> 6 Ferrocytochrome C + 8 proton + Nitrite in the cytosol. Cytochrome c nitrite reductase, encoded by Eggerthella_lenta_DSM15644.CDS.978_CDS or Eggerthella_lenta_DSM15644.CDS.978.
- 5 proton + 3 Nicotinamide adenine dinucleotide - reduced + Nitrite -> 2 Water + 3 Nicotinamide adenine dinucleotide + Ammonium in the cytosol. nitrite Reductase (NADH) (EC 1.7.1.15, 1.7.1.4), encoded by (Eggerthella_lenta_DSM15644.CDS.3182_CDS or Eggerthella_lenta_DSM15644.CDS.3182) and unknown genes.
- proton + Menaquinol 8 + Trimethylamine N-oxide -> Water + Menaquinone 8 + trimethylamine in the cytosol. Trimethylamine N-oxide reductase (menaquinol 8), encoded by (Eggerthella_lenta_DSM15644.CDS.2896_CDS or Eggerthella_lenta_DSM15644.CDS.1155_CDS or Eggerthella_lenta_DSM15644.CDS.2882 or Eggerthella_lenta_DSM15644.CDS.949_CDS or Eggerthella_lenta_DSM15644.CDS.1155 or Eggerthella_lenta_DSM15644.CDS.1227 or Eggerthella_lenta_DSM15644.CDS.3292_CDS or Eggerthella_lenta_DSM15644.CDS.3015_CDS or Eggerthella_lenta_DSM15644.CDS.1619_CDS or Eggerthella_lenta_DSM15644.CDS.1252 or Eggerthella_lenta_DSM15644.CDS.2326 or Eggerthella_lenta_DSM15644.CDS.34 or Eggerthella_lenta_DSM15644.CDS.1129 or Eggerthella_lenta_DSM15644.CDS.949 or Eggerthella_lenta_DSM15644.CDS.34_CDS or Eggerthella_lenta_DSM15644.CDS.2894_CDS or Eggerthella_lenta_DSM15644.CDS.1252_CDS or Eggerthella_lenta_DSM15644.CDS.1613_CDS or Eggerthella_lenta_DSM15644.CDS.2894 or Eggerthella_lenta_DSM15644.CDS.2882_CDS or Eggerthella_lenta_DSM15644.CDS.3292 or Eggerthella_lenta_DSM15644.CDS.1613 or Eggerthella_lenta_DSM15644.CDS.2326_CDS or Eggerthella_lenta_DSM15644.CDS.1227_CDS or Eggerthella_lenta_DSM15644.CDS.1619 or Eggerthella_lenta_DSM15644.CDS.1129_CDS or Eggerthella_lenta_DSM15644.CDS.3015 or Eggerthella_lenta_DSM15644.CDS.2896) and (Eggerthella_lenta_DSM15644.CDS.597 or Eggerthella_lenta_DSM15644.CDS.1153 or Eggerthella_lenta_DSM15644.CDS.3027_CDS or Eggerthella_lenta_DSM15644.CDS.1250 or Eggerthella_lenta_DSM15644.CDS.32_CDS or Eggerthella_lenta_DSM15644.CDS.2891_CDS or Eggerthella_lenta_DSM15644.CDS.1249 or Eggerthella_lenta_DSM15644.CDS.32 or Eggerthella_lenta_DSM15644.CDS.2892_CDS or Eggerthella_lenta_DSM15644.CDS.1153_CDS or Eggerthella_lenta_DSM15644.CDS.1154_CDS or Eggerthella_lenta_DSM15644.CDS.1154 or Eggerthella_lenta_DSM15644.CDS.3027 or Eggerthella_lenta_DSM15644.CDS.3293 or Eggerthella_lenta_DSM15644.CDS.1536 or Eggerthella_lenta_DSM15644.CDS.3293_CDS or Eggerthella_lenta_DSM15644.CDS.2659 or Eggerthella_lenta_DSM15644.CDS.1536_CDS or Eggerthella_lenta_DSM15644.CDS.2659_CDS or Eggerthella_lenta_DSM15644.CDS.1250_CDS or Eggerthella_lenta_DSM15644.CDS.2892 or Eggerthella_lenta_DSM15644.CDS.2891 or Eggerthella_lenta_DSM15644.CDS.2820 or Eggerthella_lenta_DSM15644.CDS.2820_CDS or Eggerthella_lenta_DSM15644.CDS.1249_CDS or Eggerthella_lenta_DSM15644.CDS.597_CDS) and (Eggerthella_lenta_DSM15644.CDS.31 or Eggerthella_lenta_DSM15644.CDS.2819 or Eggerthella_lenta_DSM15644.CDS.598_CDS or Eggerthella_lenta_DSM15644.CDS.1152_CDS or Eggerthella_lenta_DSM15644.CDS.2819_CDS or Eggerthella_lenta_DSM15644.CDS.2890_CDS or Eggerthella_lenta_DSM15644.CDS.1248_CDS or Eggerthella_lenta_DSM15644.CDS.1152 or Eggerthella_lenta_DSM15644.CDS.3026 or Eggerthella_lenta_DSM15644.CDS.2890 or Eggerthella_lenta_DSM15644.CDS.598 or Eggerthella_lenta_DSM15644.CDS.3294_CDS or Eggerthella_lenta_DSM15644.CDS.31_CDS or Eggerthella_lenta_DSM15644.CDS.3294 or Eggerthella_lenta_DSM15644.CDS.1248 or Eggerthella_lenta_DSM15644.CDS.3026_CDS).
- 2-Demethylmenaquinol 8 + proton + Trimethylamine N-oxide -> 2-Demethylmenaquinone 8 + Water + trimethylamine in the cytosol. Trimethylamine N-oxide reductase (demethylmenaquinol 8), encoded by (Eggerthella_lenta_DSM15644.CDS.1249 or Eggerthella_lenta_DSM15644.CDS.32_CDS or Eggerthella_lenta_DSM15644.CDS.2891_CDS or Eggerthella_lenta_DSM15644.CDS.3027_CDS or Eggerthella_lenta_DSM15644.CDS.1153 or Eggerthella_lenta_DSM15644.CDS.1250 or Eggerthella_lenta_DSM15644.CDS.597 or Eggerthella_lenta_DSM15644.CDS.3293 or Eggerthella_lenta_DSM15644.CDS.3027 or Eggerthella_lenta_DSM15644.CDS.1154 or Eggerthella_lenta_DSM15644.CDS.1154_CDS or Eggerthella_lenta_DSM15644.CDS.1153_CDS or Eggerthella_lenta_DSM15644.CDS.2892_CDS or Eggerthella_lenta_DSM15644.CDS.32 or Eggerthella_lenta_DSM15644.CDS.2892 or Eggerthella_lenta_DSM15644.CDS.1250_CDS or Eggerthella_lenta_DSM15644.CDS.2659_CDS or Eggerthella_lenta_DSM15644.CDS.3293_CDS or Eggerthella_lenta_DSM15644.CDS.1536_CDS or Eggerthella_lenta_DSM15644.CDS.2659 or Eggerthella_lenta_DSM15644.CDS.1536 or Eggerthella_lenta_DSM15644.CDS.597_CDS or Eggerthella_lenta_DSM15644.CDS.1249_CDS or Eggerthella_lenta_DSM15644.CDS.2820_CDS or Eggerthella_lenta_DSM15644.CDS.2820 or Eggerthella_lenta_DSM15644.CDS.2891) and (Eggerthella_lenta_DSM15644.CDS.1152 or Eggerthella_lenta_DSM15644.CDS.3026 or Eggerthella_lenta_DSM15644.CDS.3294_CDS or Eggerthella_lenta_DSM15644.CDS.598 or Eggerthella_lenta_DSM15644.CDS.2890 or Eggerthella_lenta_DSM15644.CDS.3026_CDS or Eggerthella_lenta_DSM15644.CDS.31_CDS or Eggerthella_lenta_DSM15644.CDS.3294 or Eggerthella_lenta_DSM15644.CDS.1248 or Eggerthella_lenta_DSM15644.CDS.2819 or Eggerthella_lenta_DSM15644.CDS.31 or Eggerthella_lenta_DSM15644.CDS.598_CDS or Eggerthella_lenta_DSM15644.CDS.2819_CDS or Eggerthella_lenta_DSM15644.CDS.2890_CDS or Eggerthella_lenta_DSM15644.CDS.1152_CDS or Eggerthella_lenta_DSM15644.CDS.1248_CDS) and (Eggerthella_lenta_DSM15644.CDS.2326 or Eggerthella_lenta_DSM15644.CDS.34 or Eggerthella_lenta_DSM15644.CDS.1129 or Eggerthella_lenta_DSM15644.CDS.2882 or Eggerthella_lenta_DSM15644.CDS.2896_CDS or Eggerthella_lenta_DSM15644.CDS.1155_CDS or Eggerthella_lenta_DSM15644.CDS.3292_CDS or Eggerthella_lenta_DSM15644.CDS.3015_CDS or Eggerthella_lenta_DSM15644.CDS.1227 or Eggerthella_lenta_DSM15644.CDS.1252 or Eggerthella_lenta_DSM15644.CDS.1619_CDS or Eggerthella_lenta_DSM15644.CDS.949_CDS or Eggerthella_lenta_DSM15644.CDS.1155 or Eggerthella_lenta_DSM15644.CDS.1129_CDS or Eggerthella_lenta_DSM15644.CDS.2326_CDS or Eggerthella_lenta_DSM15644.CDS.1227_CDS or Eggerthella_lenta_DSM15644.CDS.1619 or Eggerthella_lenta_DSM15644.CDS.2896 or Eggerthella_lenta_DSM15644.CDS.3015 or Eggerthella_lenta_DSM15644.CDS.2894_CDS or Eggerthella_lenta_DSM15644.CDS.34_CDS or Eggerthella_lenta_DSM15644.CDS.1252_CDS or Eggerthella_lenta_DSM15644.CDS.949 or Eggerthella_lenta_DSM15644.CDS.1613 or Eggerthella_lenta_DSM15644.CDS.3292 or Eggerthella_lenta_DSM15644.CDS.1613_CDS or Eggerthella_lenta_DSM15644.CDS.2882_CDS or Eggerthella_lenta_DSM15644.CDS.2894).
- 5-Methylthioadenosine [cytosol] <-> 5-Methylthioadenosine [extracellular space]. 5mta_t2r, no gene assigned.
- N-acetyl-L-glutamate(2-) [cytosol] <-> N-Acetyl-L-glutamate [extracellular space]. acglu_t2r, no gene assigned.
- N(2)-acetyl-L-ornithine [cytosol] <-> N2-Acetyl-L-ornithine [extracellular space]. acorn_t2r, no gene assigned.
- Adenine [cytosol] <-> Adenine [extracellular space]. ade_t2r, no gene assigned.
- agmatinium(2+) [cytosol] <-> Agmatine [extracellular space]. agm_t2r, no gene assigned.
- L-citrulline [cytosol] <-> L-Citrulline [extracellular space]. citr_L_t2r, no gene assigned.
- Deoxyguanosine [cytosol] <-> Deoxyguanosine [extracellular space]. dgsn_t2r, no gene assigned.
- Dimethyl sulfoxide [cytosol] <-> Dimethyl sulfoxide [extracellular space]. dmso_t2r, no gene assigned.
- Deoxyuridine [cytosol] <-> Deoxyuridine [extracellular space]. duri_t2r, no gene assigned.
- Glycine [cytosol] <-> Glycine [extracellular space]. gly_t2r, no gene assigned.
- Guanosine [cytosol] <-> Guanosine [extracellular space]. gsn_t2r, no gene assigned.
- Guanine [cytosol] <-> Guanine [extracellular space]. gua_t2r, no gene assigned.
- L-histidine [cytosol] <-> L-Histidine [extracellular space]. his_L_t2r, no gene assigned.
- imidazol-4-ylacetate [cytosol] <-> Imidazole-4-acetate [extracellular space]. im4ac_t2r, no gene assigned.
- indole-3-acetate [cytosol] <-> Indole 3 acetate C10H8NO2 [extracellular space]. ind3ac_t2r, no gene assigned.
- Inosine [cytosol] <-> Inosine [extracellular space]. ins_t2r, no gene assigned.
- L-lysine [cytosol] <-> L-Lysine [extracellular space]. lys_L_t2r, no gene assigned.
- Nicotinamide [cytosol] <-> Nicotinamide [extracellular space]. ncam_t2r, no gene assigned.
- Orotate [cytosol] <-> Orotate C5H3N2O4 [extracellular space]. orot_t2r, no gene assigned.
- N-Ribosylnicotinamide [cytosol] <-> N Ribosylnicotinamide C11H15N2O5 [extracellular space]. rnam_t2r, no gene assigned.
- Thymidine [cytosol] <-> Thymidine C10H14N2O5 [extracellular space]. thymd_t2r, no gene assigned.
- Uridine [cytosol] <-> Uridine [extracellular space]. uri_t2r, no gene assigned.
- proton [cytosol] + Nicotinamide adenine dinucleotide [cytosol] <-> proton [extracellular space] + Nicotinamide adenine dinucleotide [extracellular space]. nad_t2r, no gene assigned.
- 4-Aminobenzoate [cytosol] + proton [cytosol] <-> proton [extracellular space] + 4-Aminobenzoate [extracellular space]. 4abz_t2r, no gene assigned.